# De Novo Triacylglycerol Biosynthesis TG(8:0/i-19:0/i-22:0) (SMP0037747, PW038650)

Organism: Homo sapiens
Category: Metabolic

## Description
A triglyceride (TG, triacylglycerol, TAG, or triacylglyceride) is an ester derived from glycerol and three fatty acids. Triglycerides are the main constituents of body fat in humans and other animals, as well as vegetable fat. They are also present in the blood to enable the bidirectional transference of adipose fat and blood glucose from the liver, and are a major component of human skin oils. (Wikipedia) De novo biosynthesis of triglycerides is also known as the phosphatidic acid pathway, and it is mainly associated with the liver and adipose tissue. All membrane-localized enzymes are coloured dark green in the image. First, dihydroxyacetone phosphate (or glycerone phosphate) from glycolysis is used by the cytosolic enzyme glycerol-3-phosphate dehydrogenase [NAD(+)] to synthesize sn-glycerol 3-phosphate. Second, the mitochondrial outer membrane enzyme glycerol-3-phosphate acyltransferase esterifies an acyl-group to the sn-1 position of sn-glycerol 3-phosphate to form 1-acyl-sn-glycerol 3-phosphate (lysophosphatidic acid or LPA). The next three steps are localized to the endoplasmic reticulum membrane. The enzyme 1-acyl-sn-glycerol-3-phosphate acyltransferase converts LPA into phosphatidic acid (1,2-diacyl-sn-glycerol 3-phosphate) by esterifying an acyl-group to the sn-2 position of the glycerol backbone. Next, magnesium-dependent phosphatidate phosphatase catalyzes the conversion of phosphatidic acid into diacylglycerol. Last, the enzyme diacylglycerol O-acyltransferase synthesizes triacylglycerol from diacylglycerol and a fatty acyl-CoA.

## Reactions and transport
1. NADH + Dihydroxyacetone phosphate + Hydrogen Ion => NAD + Glycerol 3-phosphate; catalysed by Glycerol-3-phosphate dehydrogenase [NAD(+)], cytoplasmic (GPD1)
2. Octanoyl-CoA + Glycerol 3-phosphate => Coenzyme A + LPA(8:0/0:0); catalysed by Glycerol-3-phosphate acyltransferase 1, mitochondrial (GPAM)
3. LPA(8:0/0:0) + Isononadecanoyl-CoA => Coenzyme A + PA(8:0/i-19:0); catalysed by 1-acyl-sn-glycerol-3-phosphate acyltransferase alpha (AGPAT1)
4. Water + PA(8:0/i-19:0) => DG(8:0/i-19:0/0:0) + Phosphate; catalysed by Phosphatidate phosphatase LPIN1 (LPIN1)
5. DG(8:0/i-19:0/0:0) + Isodocosanoyl-CoA => Coenzyme A + TG(8:0/i-19:0/i-22:0); catalysed by Diacylglycerol O-acyltransferase 1 (DGAT1)

## Linked pathways
Glycolysis via Dihydroxyacetone phosphate

## Proteins
Glycerol-3-phosphate acyltransferase 1, mitochondrial (GPAM, Q9HCL2); Glycerol-3-phosphate dehydrogenase [NAD(+)], cytoplasmic (GPD1, P21695); 1-acyl-sn-glycerol-3-phosphate acyltransferase alpha (AGPAT1, Q99943); Diacylglycerol O-acyltransferase 1 (DGAT1, O75907); Phosphatidate phosphatase LPIN1 (LPIN1, Q14693)

## Metabolites
Coenzyme A; DG(8:0/i-19:0/0:0); Dihydroxyacetone phosphate; Glycerol 3-phosphate; Hydrogen Ion; Isodocosanoyl-CoA; Isononadecanoyl-CoA; LPA(8:0/0:0); NAD; NADH; Octanoyl-CoA; PA(8:0/i-19:0); Phosphate; TG(8:0/i-19:0/i-22:0); Water

## References
PMID 18238778, PMID 21873652, PMID 16214399, PMID 8944226, PMID 24549054, PMID 7772607, PMID 14702039, PMID 17974005